One subsystem of AGORA2 Selenomonas noxia ATCC 43541, a genome-scale metabolic model of Selenomonas noxia ATCC 43541, version 2.01: 20 reactions and 9 genes.

reaction | equation | compartment | EC | gene rule | PMID
(R)-2,3-Dihydroxy-3-methylpentanoate:NADP+ oxidoreductase | (R)-2,3-Dihydroxy-3-methylpentanoate + Nicotinamide adenine dinucleotide phosphate <=> (R)-3-Hydroxy-3-methyl-2-oxopentanoate + proton + Nicotinamide adenine dinucleotide phosphate - reduced | cytosol | 1.1.1.86 | ilvC | -
(S)-2-Aceto-2-hydroxybutanoate isomerase | (S)-2-Aceto-2-hydroxybutanoate <=> (R)-3-Hydroxy-3-methyl-2-oxopentanoate | cytosol | 1.1.1.86, 5.4.99.3 | ilvC | -
dihydroxy-acid dehydratase (2,3-dihydroxy-3-methylbutanoate) | (R)-2,3-Dihydroxy-3-methylbutanoate => 3-methyl-2-oxobutanoate + Water | cytosol | 4.2.1.9 | ilvD | -
3-methyl-2-oxobutanoate synthase | 3-Carboxy-3-hydroxy-4-methylpentanoate + Coenzyme A + proton <=> 3-methyl-2-oxobutanoate + Acetyl-CoA + Water | cytosol | 2.3.3.13, 4.1.3.12 | HMPREF7545_RS08960 | -
Valine Transaminase | 2-Oxoglutarate + L-valine <=> 3-methyl-2-oxobutanoate + L-glutamate | cytosol | 2.6.1.42, 2.6.1.6 | HMPREF7545_RS05175 | -
Isoleucine Transaminase | 2-Oxoglutarate + L-isoleucine <=> 3-methyl-2-oxopentanoate + L-glutamate | cytosol | 2.6.1.42 | HMPREF7545_RS05175 | -
2-oxoisovalerate dehydrogenase (acylating; 3-methyl-2-oxopentanoate) | 3-methyl-2-oxopentanoate + Coenzyme A + Nicotinamide adenine dinucleotide => 2-methylbutanoyl-CoA(4-) + Carbon dioxide + Nicotinamide adenine dinucleotide - reduced | cytosol | 1.2.1.25 | - | -
Leucine Transaminase | 2-Oxoglutarate + L-leucine <=> 4-methyl-2-oxopentanoate + L-glutamate | cytosol | 2.6.1.42, 2.6.1.6, 2.6.1.67 | HMPREF7545_RS05175 | -
2-oxoisovalerate dehydrogenase (acylating; 4-methyl-2-oxopentaoate) | 4-methyl-2-oxopentanoate + Coenzyme A + Nicotinamide adenine dinucleotide <=> Carbon dioxide + Isovaleryl-CoA + Nicotinamide adenine dinucleotide - reduced | cytosol | 1.2.1.25 | - | -
Dihydroxy-acid dehydratase (2,3-dihydroxy-3-methylpentanoate) | (R)-2,3-Dihydroxy-3-methylpentanoate => 3-methyl-2-oxopentanoate + Water | cytosol | 4.2.1.9 | ilvD | -
3-isopropylmalate dehydrogenase (EC 1.1.1.85) | 3-Carboxy-2-hydroxy-4-methylpentanoate + Nicotinamide adenine dinucleotide <=> 3-Carboxy-4-methyl-2-oxopentanoate + proton + Nicotinamide adenine dinucleotide - reduced | cytosol | 1.1.1.85 | leuB | -
3-isopropylmalate dehydratase | 3-Carboxy-2-hydroxy-4-methylpentanoate <=> 2-Isopropylmaleate + Water | cytosol | 4.2.1.33 | HMPREF7545_RS05765 or leuC or (leuC and HMPREF7545_RS05765) | -
2-isopropylmalate hydratase | 2-Isopropylmaleate + Water <=> 3-Carboxy-3-hydroxy-4-methylpentanoate | cytosol | 4.2.1.33 | HMPREF7545_RS05765 or leuC or (leuC and HMPREF7545_RS05765) | -
ketol-acid reductoisomerase (2,3-dihydroxy-3-methylbutanoate) | (R)-2,3-Dihydroxy-3-methylbutanoate + Nicotinamide adenine dinucleotide phosphate <=> (S)-2-Acetolactate + proton + Nicotinamide adenine dinucleotide phosphate - reduced | cytosol | 1.1.1.86 | ilvC | -
2-Acetolactate pyruvate-lyase (carboxylating) | (S)-2-Acetolactate + Thiamine diphosphate <=> Hydroxy ethyl Thiamin diphosphate + Pyruvate | cytosol | 2.2.1.6 | (ilvN or ilvN) and (ilvB or ilvB) | -
(S)-2-Aceto-2-hydroxybutanoate pyruvate-lyase (carboxylating) | 2-Oxobutanoate + Hydroxy ethyl Thiamin diphosphate <=> (S)-2-Aceto-2-hydroxybutanoate + Thiamine diphosphate | cytosol | 2.2.1.6 | (ilvB or ilvB) and (ilvN or ilvN) | -
pyruvatethiamin diphosphate acetaldehydetransferase | proton + Pyruvate + Thiamine diphosphate => Carbon dioxide + Hydroxy ethyl Thiamin diphosphate | cytosol | 2.2.1.6 | (ilvN or ilvN) and (ilvB or ilvB) | -
(S)-2-Acetolactate isomerase | (S)-2-Acetolactate <=> 2-Oxo-3-hydroxyisovalerate | cytosol | 5.4.99.3, 1.1.1.86 | ilvC | -
ketol-acid reductoisomerase (2,3-dihydroxy-3-methylbutanoate) | (R)-2,3-Dihydroxy-3-methylbutanoate + Nicotinamide adenine dinucleotide phosphate <=> 2-Oxo-3-hydroxyisovalerate + proton + Nicotinamide adenine dinucleotide phosphate - reduced | cytosol | 1.1.1.86 | ilvC | -
Methylmalonyl Coenzyme A Decarboxylase | proton + (S)-methylmalonyl-CoA(5-) => Carbon dioxide + Propanoyl-CoA | cytosol | 4.1.1.9 | - | -

Subsystem: Valine, leucine, and isoleucine metabolism